One subsystem of AGORA2 Salmonella enterica subsp enterica serovar Newport str CVM 19443, a genome-scale metabolic model of Salmonella enterica subsp enterica serovar Newport str CVM 19443, version 2.01: 30 reactions and 51 genes.

1. 2-dehydro-3-deoxy-D-pentonate aldolase
   2-Dehydro-3-deoxy-L-pentonate <-> glycolaldehyde + Pyruvate  (cytosol)
   Genes: WP_001198742.1

2. 2-Dehydro-3-deoxy-D-fuconate glycolaldehyde
   2-Dehydro-3-deoxy-D-fuconate <-> (R)-lactaldehyde + Pyruvate  (cytosol)
   Genes: WP_001198742.1

3. lacaldehyde reductase (R-propane-1,2-diol forming), EC 1.1.1.77
   H+ + (R)-lactaldehyde + NADH <-> (R)-propane-1,2-diol + NAD+  (cytosol)
   Genes: WP_000013569.1 or SEEN443_RS27295 or WP_000009249.1

4. Lacaldehyde reductase (R-propane-1,2-diol forming), NADPH, EC 1.1.1.21
   H+ + (R)-lactaldehyde + NADPH <-> (R)-propane-1,2-diol + NADP+  (cytosol)
   Genes: SEEN443_RS33695

5. arabinose-5-phosphate isomerase, EC 5.3.1.13
   D-ribulose 5-phosphate(2-) <-> D-Arabinose 5-phosphate  (cytosol)
   Genes: SEEN443_RS44180 or SEEN443_RS39105

6. ATP:D-arabinose 5-phosphotransferase
   D-Arabinose + ATP <-> ADP + D-Arabinose 5-phosphate + H+  (cytosol)
   Genes: SEEN443_RS38195

7. altronate hydrolase, EC 4.2.1.7
   D-Altronate -> 2-Dehydro-3-deoxy-D-gluconate + H2O  (cytosol)
   Genes: SEEN443_RS30615

8. 2-dehydro-3-deoxygluconokinase, EC 2.7.1.178, 2.7.1.45
   2-Dehydro-3-deoxy-D-gluconate + ATP -> 2-Dehydro-3-deoxy-D-gluconate 6-phosphate + ADP + H+  (cytosol)
   Genes: SEEN443_RS39845

9. 2-deoxy-D-gluconate 3-dehydrogenase
   2-Dehydro-3-deoxy-D-gluconate + NAD+ <-> 2,5-Diketo-3-deoxy-D-gluconate + H+ + NADH  (cytosol)
   Genes: WP_000602491.1 or SEEN443_RS39110

10. L-arabinose isomerase, EC 5.3.1.4
   L-arabinose <-> L-Ribulose  (cytosol)
   Genes: (WP_000151691.1 or SEEN443_RS28045) or (SEEN443_RS33535 or SEEN443_RS37785 or WP_001170618.1 or SEEN443_RS36560 or SEEN443_RS33425)

11. 2-deoxy-D-gluconate 3-dehydrogenase
   2-Deoxy-D-gluconate + NAD+ <-> 3-Dehydro-2-deoxy-D-gluconate + H+ + NADH  (cytosol)
   Genes: SEEN443_RS39110 or WP_000602491.1

12. D ribose aldose ketose isomerase
   D-ribose <-> D-ribulose  (cytosol)
   Genes: SEEN443_RS35315

13. L-Galactono-1,4-lactone:oxygen 3-oxidoreductase
   L-Galactono-1,4-lactone + O2 <-> L-ascorbate + Hydrogen peroxide + H+  (cytosol)
   Genes: WP_000853982.1

14. D-Gluconate:NAD+ 5-oxidoreductase
   D-gluconate + NAD+ <-> 5-Dehydro-D-gluconate + H+ + NADH  (cytosol)
   Genes: WP_000998688.1

15. D-Galactono-1,4-lactone hydroxyacylhydrolase
   gamma-D-Galactonolactone + H2O <-> D-Galactonate + H+  (cytosol)
   Genes: WP_000560527.1

16. ATP:D-galacturonate 1-phosphotransferase
   ATP + D-Galacturonate <-> ADP + D-Galacturonate 1-phosphate  (cytosol)
   Genes: WP_000132080.1

17. glucuronate isomerase (D-glucuronate), EC 5.3.1.12
   D-glucuronate <-> D-Fructuronate  (cytosol)
   Genes: WP_000190180.1 or SEEN443_RS43325

18. Mannonate oxidoreductase, EC 1.1.1.57
   D-Mannonate + NAD+ <-> D-Fructuronate + H+ + NADH  (cytosol)
   Genes: (SEEN443_RS43050 or WP_001181252.1 or SEEN443_RS36365 or SEEN443_RS43320) or (WP_000379522.1 or WP_000437132.1)

19. glucuronate isomerase (D-galacturonate), EC 5.3.1.12
   D-Galacturonate <-> D-Tagaturonate  (cytosol)
   Genes: WP_000190180.1 or SEEN443_RS43325

20. 3-keto-L-gulonate 6-phosphate decarboxylase, EC 4.1.1.85
   3-keto-L-gulonate-6-phosphate + H+ -> CO2 + L-Xylulose 5-phosphate  (cytosol)
   Genes: SEEN443_RS28430

21. L-ribulose-5-phosphate 3-epimerase, EC 5.1.3.22, 5.-.-.-
   L-Ribulose 5-phosphate <-> L-Xylulose 5-phosphate  (cytosol)
   Genes: 858309.3.2396_38.peg or 858309.3.3133_38.peg

22. D-mannonate hydrolyase, EC 4.2.1.8
   D-Mannonate -> 2-Dehydro-3-deoxy-D-gluconate + H2O  (cytosol)
   Genes: WP_000815479.1 or SEEN443_RS43315

23. ATP:D-ribulose-5-phosphate 1-phosphotransferase, EC 2.7.1.19
   ATP + D-ribulose 5-phosphate(2-) <-> ADP + H+ + D-Ribulose 1,5-bisphosphate  (cytosol)
   Genes: (WP_071530561.1 or WP_001274690.1) or SEEN443_RS29280

24. L-ribulose-phosphate 4-epimerase, EC 5.1.3.4
   L-Ribulose 5-phosphate <-> D-xylulose 5-phosphate(2-)  (cytosol)
   Genes: WP_000888689.1 or SEEN443_RS28050 or WP_000893332.1

25. UDP galactose:undecaprenyl-phosphate galactose phosphotransferase
   Undecaprenyl phosphate + UDP-D-galactose(2-) <-> alpha-D-Galactosyl-diphosphoundecaprenol + UMP  (cytosol)
   Genes: SEEN443_RS33545

26. UDP-glucose 4,6-hydro-lyase (UDP-4-dehydro-6-deoxy-D-glucose-forming)
   UDPglucose <-> H2O + UDP-4-dehydro-6-deoxy-D-glucose  (cytosol)
   Genes: SEEN443_RS43315 or WP_000815479.1

27. UDPglucoseNAD+ oxidoreductase, EC 1.1.1.22
   H2O + 2 NAD+ + UDPglucose <-> 3 H+ + 2 NADH + UDP-D-glucuronate  (cytosol)
   Genes: SEEN443_RS33555 or WP_000704825.1

28. xylose isomerase, EC 5.3.1.5
   aldehydo-D-xylose <-> D-xylulose  (cytosol)
   Genes: (SEEN443_RS40080 or WP_001149561.1) or (WP_000790025.1 or SEEN443_RS45800)

29. 3-Dehydro-L-gulonate:NAD+ 2-oxidoreductase, EC 1.1.1.130
   3-dehydro-L-gulonate + NADP+ <-> (4R,5S)-4,5,6-trihydroxy-2,3-dioxohexanoate + H+ + NADPH  (cytosol)
   Genes: SEEN443_RS40115 or SEEN443_RS40115

30. 2,3 dioxo-L-gulonate reductase, EC 1.1.1.-
   (4R,5S)-4,5,6-trihydroxy-2,3-dioxohexanoate + H+ + NADH -> 3-dehydro-L-gulonate + NAD+  (cytosol)
   Genes: SEEN443_RS40115 or SEEN443_RS40115

Subsystem: Pentose and glucuronate interconversions